A KEGG organism pathway
Organism: Streptococcus pyogenes MGAS9429 (serotype M12) (Prokaryotes > Bacteria > Bacilli > Streptococcus)
Genes are placed on KEGG's reference pathway by orthology. The organism may not use every step.

## Interactions and regulation (reference wiring, genes placed by orthology)
- nifS1/nifS2 activates thiI.

## Genes
- nifS1 (MGAS9429_Spy0685): cysteine desulfurase [K04487; EC 2.8.1.7]
- nifS2 (MGAS9429_Spy0963): cysteine desulfurase [K04487; EC 2.8.1.7]
- trmU (MGAS9429_Spy1851): tRNA (5-methylaminomethyl-2-thiouridylate)-methyltransferase [K00566; EC 2.8.1.13]
- thiI (MGAS9429_Spy0686): thiamine biosynthesis protein [K03151; EC 2.8.1.4]

The pathway described above: Sulfur relay system - Streptococcus pyogenes MGAS9429 (serotype M12)
KEGG pathway spk04122
Class: Genetic Information Processing > Folding, sorting and degradation
